Valine, leucine, and isoleucine metabolism in Escherichia coli S17
Subsystem of AGORA2 Escherichia coli S17, a genome-scale metabolic model of Escherichia coli S17, version 2.01. It holds 29 reactions and 29 genes.

1. acyl-CoA dehydrogenase (Isobutiryl-CoA), EC 1.3.8.1
   2 isobutyryl-CoA(4-) + O2 → 2 2-Methylprop-2-enoyl-CoA + 2 H2O  (cytosol)
   Genes: C201_RS20705

2. dihydroxy-acid dehydratase (2,3-dihydroxy-3-methylbutanoate), EC 4.2.1.9
   (R)-2,3-Dihydroxy-3-methylbutanoate → 3-methyl-2-oxobutanoate + H2O  (cytosol)
   Genes: 1227813.3.3584.peg

3. 3-methyl-2-oxobutanoate synthase, EC 2.3.3.13, 4.1.3.12
   3-Carboxy-3-hydroxy-4-methylpentanoate + CoA + H+ ⇌ 3-methyl-2-oxobutanoate + Acetyl-CoA + H2O  (cytosol)
   Genes: 1227813.3.60.peg

4. Valine Transaminase, EC 2.6.1.42, 2.6.1.6
   2-Oxoglutarate + L-valine ⇌ 3-methyl-2-oxobutanoate + L-glutamate  (cytosol)
   Genes: 1227813.3.3583_18.peg

5. Valine-pyruvate aminotransferase, reversible, EC 2.6.1.66
   Pyruvate + L-valine ⇌ 3-methyl-2-oxobutanoate + L-alanine  (cytosol)
   Genes: 1227813.3.3392.peg

6. Isoleucine Transaminase, EC 2.6.1.42
   2-Oxoglutarate + L-isoleucine ⇌ 3-methyl-2-oxopentanoate + L-glutamate  (cytosol)
   Genes: 1227813.3.3583_18.peg

7. 2-oxoisovalerate dehydrogenase (acylating; 3-methyl-2-oxopentanoate), EC 1.2.1.25
   3-methyl-2-oxopentanoate + CoA + NAD+ → 2-methylbutanoyl-CoA(4-) + CO2 + NADH  (cytosol)

8. (S)-2-methylbutanoyl-CoA:oxygen 2,3-oxidoreductase, EC 1.3.8.1
   2 2-methylbutanoyl-CoA(4-) + O2 → 2 2-methylcrotonoyl-CoA(4-) + 2 H2O  (cytosol)
   Genes: C201_RS20705

9. Leucine Transaminase, EC 2.6.1.42, 2.6.1.6, 2.6.1.67
   2-Oxoglutarate + L-leucine ⇌ 4-methyl-2-oxopentanoate + L-glutamate  (cytosol)
   Genes: 1227813.3.3583_18.peg

10. 2-oxoisovalerate dehydrogenase (acylating; 4-methyl-2-oxopentaoate), EC 1.2.1.25
   4-methyl-2-oxopentanoate + CoA + NAD+ ⇌ CO2 + Isovaleryl-CoA + NADH  (cytosol)

11. 3 hydroxyisobutyrate dehydrogenase, EC 1.1.1.31
   3-hydroxy-2-methylpropanoate + NAD+ → 2-methyl-3-oxopropanoate + H+ + NADH  (cytosol)
   Genes: C201_RS04070 or C201_RS11315

12. (2R,3S)-3-methylmalate:NAD+ oxidoreductase
   D-erythro-3-Methylmalate + NAD+ → 2-Oxobutanoate + CO2 + NADH  (cytosol)
   Genes: 1227813.3.59.peg

13. (S)-2-Aceto-2-hydroxybutanoate pyruvate-lyase (carboxylating), EC 2.2.1.6
   2-Oxobutanoate + Hydroxy ethyl Thiamin diphosphate ⇌ (S)-2-Aceto-2-hydroxybutanoate + Thiamine diphosphate  (cytosol)
   Genes: 1227813.3.3489_7.peg or 1227813.3.3490_6.peg or 1227813.3.3580_6.peg or 1227813.3.3581_6.peg or 1227813.3.3582_7.peg or 1227813.3.64_6.peg or 1227813.3.65_7.peg

14. (S)-2-Aceto-2-hydroxybutanoate isomerase, EC 1.1.1.86, 5.4.99.3
   (S)-2-Aceto-2-hydroxybutanoate ⇌ (R)-3-Hydroxy-3-methyl-2-oxopentanoate  (cytosol)
   Genes: C201_RS04420

15. (R)-2,3-Dihydroxy-3-methylpentanoate:NADP+ oxidoreductase, EC 1.1.1.86
   (R)-2,3-Dihydroxy-3-methylpentanoate + NADP+ ⇌ (R)-3-Hydroxy-3-methyl-2-oxopentanoate + H+ + NADPH  (cytosol)
   Genes: C201_RS04420

16. ketol-acid reductoisomerase (2-Acetolactate), EC 1.1.1.86
   (S)-2-Aceto-2-hydroxybutanoate + H+ + NADPH ⇌ (R)-2,3-Dihydroxy-3-methylpentanoate + NADP+  (cytosol)
   Genes: 1227813.3.3587.peg

17. Dihydroxy-acid dehydratase (2,3-dihydroxy-3-methylpentanoate), EC 4.2.1.9
   (R)-2,3-Dihydroxy-3-methylpentanoate → 3-methyl-2-oxopentanoate + H2O  (cytosol)
   Genes: 1227813.3.3584.peg

18. pyruvatethiamin diphosphate acetaldehydetransferase, EC 2.2.1.6
   H+ + Pyruvate + Thiamine diphosphate → CO2 + Hydroxy ethyl Thiamin diphosphate  (cytosol)
   Genes: ((C201_RS04445 or C201_RS04910 or C201_RS21400) and (C201_RS04905 or C201_RS21405)) or C201_RS21230

19. 2-Acetolactate pyruvate-lyase (carboxylating), EC 2.2.1.6
   (S)-2-Acetolactate + Thiamine diphosphate ⇌ Hydroxy ethyl Thiamin diphosphate + Pyruvate  (cytosol)
   Genes: 1227813.3.3489_7.peg or 1227813.3.3490_6.peg or 1227813.3.3580_6.peg or 1227813.3.3581_6.peg or 1227813.3.3582_7.peg or 1227813.3.64_6.peg or 1227813.3.65_7.peg

20. Lipoamide synthase, EC 1.2.4.1
   S-Acetyldihydrolipoamide + Thiamine diphosphate → Hydroxy ethyl Thiamin diphosphate + lipoamide  (cytosol)
   Genes: C201_RS21230

21. 3-isopropylmalate dehydrogenase (EC 1.1.1.85)
   3-Carboxy-2-hydroxy-4-methylpentanoate + NAD+ ⇌ 3-Carboxy-4-methyl-2-oxopentanoate + H+ + NADH  (cytosol)
   Genes: 1227813.3.59.peg

22. 2-Oxo-4-methyl-3-carboxypentanoate decarboxylation, EC 1.1.1.85
   3-Carboxy-4-methyl-2-oxopentanoate + H+ → 4-methyl-2-oxopentanoate + CO2  (cytosol)

23. 3-isopropylmalate dehydratase, EC 4.2.1.33
   3-Carboxy-2-hydroxy-4-methylpentanoate ⇌ 2-Isopropylmaleate + H2O  (cytosol)
   Genes: 1227813.3.57_16.peg or 1227813.3.58_15.peg

24. 2-isopropylmalate hydratase, EC 4.2.1.33
   2-Isopropylmaleate + H2O ⇌ 3-Carboxy-3-hydroxy-4-methylpentanoate  (cytosol)
   Genes: 1227813.3.57_16.peg or 1227813.3.58_15.peg

25. ketol-acid reductoisomerase (2,3-dihydroxy-3-methylbutanoate), EC 1.1.1.86
   (R)-2,3-Dihydroxy-3-methylbutanoate + NADP+ ⇌ (S)-2-Acetolactate + H+ + NADPH  (cytosol)
   Genes: 1227813.3.3587.peg

26. (S)-2-Acetolactate isomerase, EC 5.4.99.3, 1.1.1.86
   (S)-2-Acetolactate ⇌ 2-Oxo-3-hydroxyisovalerate  (cytosol)
   Genes: 1227813.3.3587.peg

27. ketol-acid reductoisomerase (2,3-dihydroxy-3-methylbutanoate), EC 1.1.1.86
   (R)-2,3-Dihydroxy-3-methylbutanoate + NADP+ ⇌ 2-Oxo-3-hydroxyisovalerate + H+ + NADPH  (cytosol)
   Genes: 1227813.3.3587.peg

28. 2-Methylacetyl-CoA thiolase, EC 2.3.1.16
   2-methylacetoacetyl-CoA(4-) + CoA → Acetyl-CoA + Propanoyl-CoA  (cytosol)
   Genes: C201_RS11310 or C201_RS11910 or C201_RS04075

29. Methylmalonyl Coenzyme A Decarboxylase, EC 4.1.1.9
   H+ + (S)-methylmalonyl-CoA(5-) → CO2 + Propanoyl-CoA  (cytosol)
   Genes: C201_RS08565